Path2Models BMID000000141454: Sesquiterpenoid and triterpenoid biosynthesis
Organism: Kitasatospora setae (strain ATCC 33774 / DSM 43861 / JCM 3304 / KCC A-0304 / NBRC 14216 / KM-6054)
8 reactions and 8 genes.
The model assigns no subsystems; reactions are grouped by the KEGG pathway of their KEGG reaction, so a group may be only a fragment of its pathway. Arrows are two-way because the pipeline did not curate directions.

- H2O + Farnesyl diphosphate ⇌ diphosphate(3-) + germacradienol in the intracellular. 2-trans,6-trans-farnesyl-diphosphate diphosphate-lyase [(1E,4S,5E,7R)-germacra-1(10),5-dien-11-ol-forming] (EC 4.2.3.22, 4.2.3.23), encoded by KSE_46080 or MetaCyc_GJFD_4608_MONOMER. KEGG R07647.
- (-)-geosmin + acetone ⇌ germacradienol + H2O in the intracellular. germacradienol geosmin-lyase (acetone forming) (EC 4.1.99.16), encoded by KSE_46080 or MetaCyc_GJFD_4608_MONOMER. KEGG R09487.
- Farnesyl diphosphate ⇌ diphosphate(3-) + (-)-germacrene D in the intracellular. 2-trans,6-trans-farnesyl-diphosphate diphosphate-lyase [(-)-Germacrene D-forming] (EC 4.2.3.22, 4.2.3.75), encoded by KSE_46080. KEGG R07648.
- Farnesyl diphosphate ⇌ diphosphate(3-) + (+)-aristolochene in the intracellular. trans,trans-Farnesyl-diphosphate farnesyltransferase (bicyclizing) (EC 4.2.3.9), encoded by MetaCyc_GJFD_19_MONOMER or MetaCyc_GJFD_1275_MONOMER or MetaCyc_GJFD_7652_MONOMER. KEGG R02307.
- Farnesyl diphosphate ⇌ diphosphate(3-) + (+)-5-epi-aristolochene in the intracellular. (2E,6E)-farnesyl-diphosphate diphosphate-lyase [(+)-5-epiaristolochene-forming] (EC 4.2.3.61), encoded by MetaCyc_GJFD_19_MONOMER or MetaCyc_GJFD_1275_MONOMER or MetaCyc_GJFD_7652_MONOMER. KEGG R09574.
- squalene ⇌ hop-22(29)-ene in the intracellular. squalene mutase (cyclizing) (EC 5.4.99.17), encoded by KSE_17590 or MetaCyc_GJFD_1745_MONOMER. KEGG R07322.
- H2O + squalene ⇌ hopan-22-ol in the intracellular. squalene mutase (cyclizing) (EC 4.2.1.129, 5.4.99.17), encoded by KSE_17590. KEGG R07323.
- 3 H2O + pentalen-13-al + 2 NADP(+) ⇌ 2 H(+) + pentalenene + 2 dioxygen + 2 NADPH in the intracellular. pentalenene,NADPH:oxygen 13-oxidoreductase (EC 1.14.13.133), encoded by KSE_03600. KEGG R09814.

Genes: KSE_46080, MetaCyc_GJFD_4608_MONOMER, KSE_17590, MetaCyc_GJFD_1745_MONOMER, KSE_03600, MetaCyc_GJFD_19_MONOMER, MetaCyc_GJFD_1275_MONOMER, MetaCyc_GJFD_7652_MONOMER